Nucleotide salvage pathway in Escherichia coli O7 K1 str CE10
Subsystem of AGORA2 Escherichia coli O7 K1 str CE10, a genome-scale metabolic model of Escherichia coli O7 K1 str CE10, version 2.01. It holds 4 reactions and 4 genes.

reaction | equation | compartment | EC | gene rule | PMID
Adenine Phosphoribosyltransferase | Adenine + 5-Phospho-alpha-D-ribose 1-diphosphate => AMP + Diphosphate | cytosol | 2.4.2.7, 2.4.2.8 | CE10_RS02295 | -
Guanine Phosphoribosyltransferase | Guanine + 5-Phospho-alpha-D-ribose 1-diphosphate => GMP + Diphosphate | cytosol | 2.4.2.22, 2.4.2.7, 2.4.2.8 | CE10_RS00675 or CE10_RS01250 | -
Hypoxanthine Phosphoribosyltransferase (Hypoxanthine) | Hypoxanthine + 5-Phospho-alpha-D-ribose 1-diphosphate => IMP + Diphosphate | cytosol | 2.4.2.8 | CE10_RS00675 | -
uracil phosphoribosyltransferase | 5-Phospho-alpha-D-ribose 1-diphosphate + uracil => Diphosphate + UMP | cytosol | 2.4.2.9 | CE10_RS14915 and unknown gene | -

Genes: CE10_RS02295, CE10_RS00675, CE10_RS01250, CE10_RS14915